Generic genome-scale metabolic model of Homo sapiens (jyryu3161/troppo): Androgen metabolism
Organism: Homo sapiens
8 reactions and 17 genes.

1. Steroid 17Alpha-Monooxygenase, EC 1.14.99.9
   H+ + NADPH + O2 + pregnenolone => 17alpha-hydroxypregnenolone + H2O + NADP+  (cytosol)
   Genes: CYP17A1
   Evidence: PMID 10406467
   MetaNetX MNXR124741

2. HMR_1960, EC 1.14.99.-
   17alpha-hydroxypregnenolone + NADPH + O2 <=> acetate + dehydroepiandrosterone + H2O + NADP+  (endoplasmic reticulum)
   Genes: CYP17A1 or BCO2
   Evidence: PMID 7578007, 10049998, 7578007, 10049998

3. HMR_1973, EC 1.1.1.62, 1.1.1.64
   4-androstene-3,17-dione + H+ + NADPH => NADP+ + testosterone  (cytosol)
   Genes: HSD17B6 or HSD17B2 or HSD17B1 or HSD17B3 or HSD17B7 or HSD17B12 or AKR1C3 or HSD17B11 or HSD17B8
   Evidence: PMID 2197970, 8547185, 8075637, 9536209, 10049998
   KEGG R01838; MetaNetX MNXR100717, MNXR107199

4. HMR_2015, EC 1.3.1.22
   4-androstene-3,17-dione + H+ + NADPH <=> 5alpha-androstane-3,17-dione + NADP+  (endoplasmic reticulum)
   Genes: SRD5A3 or SRD5A1 or SRD5A2
   KEGG R10242; MetaNetX MNXR107195

5. HMR_2017, EC 1.1.1.209, 1.1.1.213, 1.1.1.50
   5alpha-androstane-3,17-dione + H+ + NADH => androsterone + NAD+  (endoplasmic reticulum)
   Genes: AKR1C2 or AKR1C1 or AKR1C3 or AKR1C4
   KEGG R02476; MetaNetX MNXR107533

6. HMR_2019, EC 1.1.1.209, 1.1.1.213, 1.1.1.50
   5alpha-androstane-3,17-dione + H+ + NADPH => androsterone + NADP+  (endoplasmic reticulum)
   Genes: AKR1C2 or AKR1C1 or AKR1C3 or AKR1C4
   KEGG R02477; MetaNetX MNXR107534

7. 3 (Or 17)Alpha-Hydroxysteroid Dehydrogenase, EC 1.1.1.209, 1.1.1.213, 1.1.1.50
   5alpha-androstane-3,17-dione + H+ + NADH => androsterone + NAD+  (cytosol)
   Genes: AKR1C2 or AKR1C1 or AKR1C3 or AKR1C4
   KEGG R02476; MetaNetX MNXR107533

8. 3 (Or 17)Alpha-Hydroxysteroid Dehydrogenase, EC 1.1.1.209, 1.1.1.213, 1.1.1.50
   5alpha-androstane-3,17-dione + H+ + NADPH => androsterone + NADP+  (cytosol)
   Genes: AKR1C2 or AKR1C1 or AKR1C3 or AKR1C4
   KEGG R02477; MetaNetX MNXR107534